ROS detoxification in Enterococcus faecalis ERV72
Subsystem of AGORA2 Enterococcus faecalis ERV72, a genome-scale metabolic model of Enterococcus faecalis ERV72, version 2.01. It holds 3 reactions and 6 genes.

reaction | equation | compartment | EC | gene rule | PMID
SPODM: Superoxide Dismutase | 2 H+ + 2 superoxide => Hydrogen peroxide + O2 | cytosol | 1.15.1.1 | HMPREF1339_RS06500 | -
THIORDXi: hydrogen peroxide reductase (thioredoxin) | Hydrogen peroxide + Reduced thioredoxin => 2 H2O + Oxidized thioredoxin | cytosol | 1.11.1.7 | WP_002382086.1 or HMPREF1339_RS11645 or WP_002330914.1 | -
r0010: Hydrogen-Peroxide:Hydrogen-Peroxide Oxidoreductase Ec:1.11.1.6 | 2 Hydrogen peroxide => 2 H2O + O2 | cytosol | 1.11.1.6 | (WP_002379460.1 or HMPREF1339_RS11075) or (HMPREF1339_RS11075 or WP_002379460.1) | -